Metabolic pathways - Octopus bimaculoides (California two-spot octopus) (part 7 of 10)
KEGG pathway obi01100
Organism: Octopus bimaculoides (California two-spot octopus) (Eukaryotes > Animals > other Protostomes > Mollusks)
Projected from a reference pathway through KEGG orthologs, so not all of it need apply to this organism.

[Further reactions]
Tetrahydrofolate <=> 5,10-Methenyltetrahydrofolate. 5'-Phosphoribosylglycinamide + 5,10-Methenyltetrahydrofolate + H2O <=> 5'-Phosphoribosyl-N-formylglycinamide + Tetrahydrofolate (R04326, EC 2.1.2.2). Catalysed by phosphoribosylamine--glycine ligase / phosphoribosylglycinamide formyltransferase / phosphoribosylformylglycinamidine cyclo-ligase: 106876245.
Methanethiol <=> Hydrogen sulfide. Methanethiol + Oxygen + H2O <=> Hydrogen sulfide + Formaldehyde + Hydrogen peroxide (R01851, EC 1.8.3.4). Catalysed by methanethiol oxidase: 106878347.
Thiosulfate <=> Sulfite. Thiosulfate + Cyanide ion <=> Sulfite + Thiocyanate (R01931, EC 2.8.1.1). Catalysed by thiosulfate/3-mercaptopyruvate sulfurtransferase: 106872215, 106878406.
ADP <=> AMP. ADP + H2O <=> AMP + Orthophosphate (R00122, EC 3.6.1.5). Catalysed by apyrase: 106876002.
AMP <=> Adenosine. ATP + Adenosine <=> ADP + AMP (R00185, EC 2.7.1.20). Catalysed by adenosine kinase: 106879416, 106880614.
Adenosine <=> Adenine. Adenosine + Orthophosphate <=> Adenine + alpha-D-Ribose 1-phosphate (R01561, EC 2.4.2.1). Catalysed by purine-nucleoside phosphorylase: 106870021; purine-nucleoside/S-methyl-5'-thioadenosine phosphorylase / adenosine deaminase: 106868149.
AMP <=> Adenine. AMP + Diphosphate <=> Adenine + 5-Phospho-alpha-D-ribose 1-diphosphate (R00190, EC 2.4.2.7). Catalysed by adenine phosphoribosyltransferase: 106878369.
P1,P4-Bis(5'-adenosyl)tetraphosphate <=> ATP. P1,P4-Bis(5'-adenosyl)tetraphosphate + H2O <=> ATP + AMP (R00184, EC 3.6.1.17). Catalysed by bis(5'-nucleosidyl)-tetraphosphatase: 106872785.
ATP <=> 3',5'-Cyclic AMP. ATP <=> 3',5'-Cyclic AMP + Diphosphate (R00089, EC 4.6.1.1). Catalysed by adenylate cyclase 1: 106868905; adenylate cyclase 5: 106882760.
3',5'-Cyclic AMP <=> AMP. 3',5'-Cyclic AMP + H2O <=> AMP (R00191, EC 3.1.4.17, 3.1.4.53). Catalysed by cAMP-specific phosphodiesterase 4: 106867760; dual 3',5'-cyclic-AMP and -GMP phosphodiesterase 11: 106879863, 106884049; calcium/calmodulin-dependent 3',5'-cyclic nucleotide phosphodiesterase: 106875208; cGMP-dependent 3',5'-cyclic phosphodiesterase: 106877721; high affinity cAMP-specific 3',5'-cyclic phosphodiesterase 7: 106872159; high affinity cAMP-specific and IBMX-insensitive 3',5'-cyclic phosphodiesterase 8: 106876564; cAMP and cAMP-inhibited cGMP 3',5'-cyclic phosphodiesterase 10: 106869668; cGMP-inhibited 3',5'-cyclic phosphodiesterase A: 106871093.
dATP <=> dADP. dATP + Pyruvate <=> dADP + Phosphoenolpyruvate (R01138, EC 2.7.1.40). Catalysed by pyruvate kinase: 106876437, 106876445.
dADP <=> dAMP. ATP + dAMP <=> ADP + dADP (R01547, EC 2.7.4.3). Catalysed by adenylate kinase: 106872597, 106877034, 106877265, 106883940; adenylate kinase: 106877369; adenylate/nucleoside-diphosphate kinase: 106867518.
dAMP <=> Deoxyadenosine. dAMP + H2O <=> Deoxyadenosine + Orthophosphate (R02088, EC 3.1.3.5, 3.1.3.89). Catalysed by 5'-nucleotidase: 106874234, 106879215, 106881220; 5'-deoxynucleotidase: 106867346; 5'-nucleotidase: 106871337.
Deoxyadenosine <=> Deoxyinosine. Deoxyadenosine + H2O <=> Deoxyinosine + Ammonia (R02556, EC 3.5.4.4). Catalysed by adenosine deaminase: 106883941; adenosine deaminase CECR1: 106873892.
Deoxyadenosine <=> Adenine. Deoxyadenosine + Orthophosphate <=> Adenine + 2-Deoxy-D-ribose 1-phosphate (R02557, EC 2.4.2.1). Catalysed by purine-nucleoside phosphorylase: 106870021.
Sulfite <=> Sulfate. Sulfite + Oxygen + H2O <=> Sulfate + Hydrogen peroxide (R00533, EC 1.8.3.1). Catalysed by sulfite oxidase: 106877713.
Hydrogen sulfide <=> S-Sulfanylglutathione. Hydrogen sulfide + Glutathione + Quinone <=> S-Sulfanylglutathione + Hydroquinone (R11929, EC 1.8.5.8). Catalysed by eukaryotic sulfide quinone oxidoreductase: 106871235.
S-Sulfanylglutathione <=> Sulfite. S-Sulfanylglutathione + Oxygen + H2O <=> Glutathione + Sulfite (R08678, EC 1.13.11.18). Catalysed by sulfur dioxygenase: 106871303.
Cob(I)yrinate a,c diamide <=> Adenosyl cobyrinate a,c diamide. Cob(I)yrinate a,c diamide + ATP <=> Adenosyl cobyrinate a,c diamide + Triphosphate (R05220, EC 2.5.1.17). Catalysed by cob(I)alamin adenosyltransferase: 106873671.
1-(5'-Phosphoribosyl)-5-amino-4-imidazolecarboxamide <=> 5-Amino-4-imidazolecarboxyamide. 1-(5'-Phosphoribosyl)-5-amino-4-imidazolecarboxamide + Diphosphate <=> 5-Amino-4-imidazolecarboxyamide + 5-Phospho-alpha-D-ribose 1-diphosphate (R04378, EC 2.4.2.7). Catalysed by adenine phosphoribosyltransferase: 106878369.
Hypoxanthine <=> Deoxyinosine. Deoxyinosine + Orthophosphate <=> Hypoxanthine + 2-Deoxy-D-ribose 1-phosphate (R02748, EC 2.4.2.1). Catalysed by purine-nucleoside phosphorylase: 106870021.
IMP <=> Hypoxanthine. IMP + Diphosphate <=> Hypoxanthine + 5-Phospho-alpha-D-ribose 1-diphosphate (R01132, EC 2.4.2.8). Catalysed by hypoxanthine phosphoribosyltransferase: 106871918.
IMP <=> GMP. IMP + Ammonia + NADP+ <=> GMP + NADPH + H+ (R01134, EC 1.7.1.7). Catalysed by GMP reductase: 106875355.
3-Methyl-2-oxobutanoic acid <=> [Dihydrolipoyllysine-residue (2-methylpropanoyl)transferase] S-(2-methylpropanoyl)dihydrolipoyllysine. 3-Methyl-2-oxobutanoic acid + Enzyme N6-(lipoyl)lysine <=> [Dihydrolipoyllysine-residue (2-methylpropanoyl)transferase] S-(2-methylpropanoyl)dihydrolipoyllysine + CO2 (R01701, EC 1.2.4.4). Catalysed by 2-oxoisovalerate dehydrogenase E1 component subunit alpha: 106879837; 2-oxoisovalerate dehydrogenase E1 component subunit beta: 106875153.
2-Oxobutanoate <=> 2-(alpha-Hydroxypropyl)thiamine diphosphate. 2-Oxobutanoate + Thiamin diphosphate <=> 2-(alpha-Hydroxypropyl)thiamine diphosphate + CO2 (R10996, EC 1.2.4.4). Catalysed by 2-oxoisovalerate dehydrogenase E1 component subunit alpha: 106879837; 2-oxoisovalerate dehydrogenase E1 component subunit beta: 106875153.
2-(alpha-Hydroxypropyl)thiamine diphosphate <=> Enzyme N6-(S-propyldihydrolipoyl)lysine. 2-(alpha-Hydroxypropyl)thiamine diphosphate + Enzyme N6-(lipoyl)lysine <=> Enzyme N6-(S-propyldihydrolipoyl)lysine + Thiamin diphosphate (R10997, EC 1.2.4.4). Catalysed by 2-oxoisovalerate dehydrogenase E1 component subunit alpha: 106879837; 2-oxoisovalerate dehydrogenase E1 component subunit beta: 106875153.
(S)-3-Methyl-2-oxopentanoic acid <=> [Dihydrolipoyllysine-residue (2-methylpropanoyl)transferase] S-(2-methylbutanoyl)dihydrolipoyllysine. (S)-3-Methyl-2-oxopentanoic acid + Enzyme N6-(lipoyl)lysine <=> [Dihydrolipoyllysine-residue (2-methylpropanoyl)transferase] S-(2-methylbutanoyl)dihydrolipoyllysine + CO2 (R04225, EC 1.2.4.4). Catalysed by 2-oxoisovalerate dehydrogenase E1 component subunit alpha: 106879837; 2-oxoisovalerate dehydrogenase E1 component subunit beta: 106875153.
(S)-2-Methylbutanoyl-CoA <=> [Dihydrolipoyllysine-residue (2-methylpropanoyl)transferase] S-(2-methylbutanoyl)dihydrolipoyllysine. (S)-2-Methylbutanoyl-CoA + Enzyme N6-(dihydrolipoyl)lysine <=> CoA + [Dihydrolipoyllysine-residue (2-methylpropanoyl)transferase] S-(2-methylbutanoyl)dihydrolipoyllysine (R03174, EC 2.3.1.168). Catalysed by 2-oxoisovalerate dehydrogenase E2 component (dihydrolipoyl transacylase): 106880374.
alpha-D-Glucose <=> D-Fructose (R00878, EC 5.3.1.5). Catalysed by xylose isomerase: 106873385.
D-Fructose <=> D-Fructose 6-phosphate. ATP + D-Fructose <=> ADP + D-Fructose 6-phosphate (R00760, EC 2.7.1.1). Catalysed by hexokinase: 106867655, 106877604, 106878013.
D-Fructose <=> D-Fructose 1-phosphate. ATP + D-Fructose <=> ADP + D-Fructose 1-phosphate (R00866, EC 2.7.1.3). Catalysed by ketohexokinase: 106876478.
D-Fructose 1-phosphate <=> Glycerone phosphate. D-Fructose 1-phosphate <=> Glycerone phosphate + D-Glyceraldehyde (R02568, EC 4.1.2.13). Catalysed by fructose-bisphosphate aldolase, class I: 106870342.
alpha-D-Glucose <=> beta-D-Glucose (R01602, EC 5.1.3.3). Catalysed by aldose 1-epimerase: 106873562.
beta-D-Glucose <=> beta-D-Glucose 6-phosphate. ATP + beta-D-Glucose <=> ADP + beta-D-Glucose 6-phosphate (R01600, EC 2.7.1.1). Catalysed by hexokinase: 106867655, 106877604, 106878013.
beta-D-Glucose <=> beta-D-Glucose 6-phosphate. beta-D-Glucose + ADP <=> beta-D-Glucose 6-phosphate + AMP (R09086, EC 2.7.1.147). Catalysed by ADP-dependent glucokinase: 106871420, 106875193.
(Man)1 (Ser/Thr)1 <=> (GlcNAc)1 (Man)1 (Ser/Thr)1. UDP-N-acetyl-D-glucosamine + G13027 <=> UDP + G13026 (R07619, EC 2.4.1.-). Catalysed by beta-1,2-N-acetylglucosaminyltransferase: 106873095.
CMP <=> Cytidine. CMP + H2O <=> Cytidine + Orthophosphate (R00511, EC 3.1.3.5, 3.1.3.91). Catalysed by 5'-nucleotidase: 106874234, 106879215, 106881220; 5'-nucleotidase: 106871337; 7-methylguanosine nucleotidase: 106875755.
Cytidine <=> Uridine. Cytidine + H2O <=> Uridine + Ammonia (R01878, EC 3.5.4.5). Catalysed by cytidine deaminase: 106882573.
Malonate <=> Malonyl-CoA. ATP + Malonate + CoA <=> AMP + Diphosphate + Malonyl-CoA (R12300, EC 6.2.1.76, 6.2.1.-). Catalysed by malonyl-CoA/methylmalonyl-CoA synthetase: 106874666.
Uracil <=> Pseudouridine 5'-phosphate. Uracil + D-Ribose 5-phosphate <=> Pseudouridine 5'-phosphate + H2O (R01055, EC 4.2.1.70). Catalysed by pseudouridylate synthase / pseudouridine kinase: 106880549.
CMP <=> Cytidine. ATP + Cytidine <=> ADP + CMP (R00513, EC 2.7.1.48). Catalysed by uridine kinase: 106872061, 106873358.
CMP <=> Cytidine. UTP + Cytidine <=> UDP + CMP (R00516). Catalysed by uridine kinase: 106872061, 106873358.
CMP <=> Cytidine. GTP + Cytidine <=> GDP + CMP (R00517, EC 2.7.1.48). Catalysed by uridine kinase: 106872061, 106873358.
CMP <=> Cytidine. dATP + Cytidine <=> dADP + CMP (R01548). Catalysed by uridine kinase: 106872061, 106873358.
CMP <=> Cytidine. dGTP + Cytidine <=> dGDP + CMP (R02091). Catalysed by uridine kinase: 106872061, 106873358.
CMP <=> Cytidine. dCTP + Cytidine <=> dCDP + CMP (R02371). Catalysed by uridine kinase: 106872061, 106873358.
CMP <=> Cytidine. dUTP + Cytidine <=> dUDP + CMP (R02372). Catalysed by uridine kinase: 106872061, 106873358.
CTP <=> CDP. CTP + H2O <=> CDP + Orthophosphate (R00569, EC 3.6.1.5). Catalysed by apyrase: 106876002.
CDP <=> CMP. ATP + CMP <=> ADP + CDP (R00512, EC 2.7.4.14). Catalysed by UMP-CMP kinase: 106884325.
CDP <=> CMP. CDP + H2O <=> CMP + Orthophosphate (R00514, EC 3.6.1.5). Catalysed by apyrase: 106876002.
dCTP <=> dCMP. dCTP + H2O <=> dCMP + Diphosphate (R01668, EC 3.6.1.12). Catalysed by dCTP diphosphatase: 106878263, 106878264.
UTP <=> UDP. UTP + H2O <=> UDP + Orthophosphate (R00159, EC 3.6.1.5). Catalysed by apyrase: 106876002.
dUDP <=> dUMP. ATP + dUMP <=> ADP + dUDP (R02098, EC 2.7.4.9). Catalysed by dTMP kinase: 106869946, 106880029.
dUMP <=> dCMP. dCMP + H2O <=> dUMP + Ammonia (R01663, EC 3.5.4.12). Catalysed by dCMP deaminase: 106884442.
D-Proline <=> 1-Pyrroline-2-carboxylate. D-Proline + Oxygen <=> 1-Pyrroline-2-carboxylate + Hydrogen peroxide (R02894, EC 1.4.3.3). Catalysed by D-amino-acid oxidase: 106873074.
(S)-2,3,4,5-Tetrahydropyridine-2-carboxylate <=> L-Pipecolate. L-Pipecolate + Oxygen <=> (S)-2,3,4,5-Tetrahydropyridine-2-carboxylate + Hydrogen peroxide (R02204, EC 1.5.3.7). Catalysed by sarcosine oxidase / L-pipecolate oxidase: 106880683, 106880690, 128246983.
L-Serine <=> D-Serine (R00589, EC 5.1.1.18). Catalysed by serine racemase: 106876719.
L-Serine <=> Dehydroalanine. L-Serine <=> Dehydroalanine + H2O (R00590, EC 4.3.1.17). Catalysed by L-serine/L-threonine ammonia-lyase: 106867276.
L-Serine <=> L-Cysteine. L-Serine + Hydrogen sulfide <=> L-Cysteine + H2O (R00891, EC 4.2.1.22). Catalysed by cystathionine beta-synthase: 106872868.
L-Serine <=> 5,10-Methylenetetrahydromethanopterin. L-Serine + 5,6,7,8-Tetrahydromethanopterin <=> 5,10-Methylenetetrahydromethanopterin + Glycine + H2O (R09099, EC 2.1.2.1). Catalysed by glycine hydroxymethyltransferase: 106870603, 106879889.
UDP-N-acetyl-alpha-D-glucosamine <=> Chitin. UDP-N-acetyl-alpha-D-glucosamine + Chitin <=> UDP + Chitin (R02335, EC 2.4.1.16). Catalysed by chitin synthase: 106867755, 106870779, 106873739, 106874956, 106878452, 106880633, 106880902, 106882006, 106883289, 106883685, 128248671.
Chitin <=> N-Acetyl-D-glucosamine. Chitin + H2O <=> N-Acetyl-D-glucosamine + Chitin (R01206, EC 3.2.1.14). Catalysed by chitinase: 106869095, 106870744, 106870746, 106870760, 106871549, 106874265, 106875015, 106875221, 106875645, 106875857, 106876018, 106876066, 106876556, 106876976, 106876980, 106878296, 106878350, 106879249, 106880768, 106883980.
N-Acetyl-D-glucosamine <=> N-Acetyl-D-mannosamine (R01207, EC 5.1.3.8). Catalysed by N-acylglucosamine 2-epimerase: 106878928.
Chitin <=> Chitobiose. Chitin + H2O <=> Chitobiose + Chitin (R02334, EC 3.2.1.14). Catalysed by chitinase: 106869095, 106870744, 106870746, 106870760, 106871549, 106874265, 106875015, 106875221, 106875645, 106875857, 106876018, 106876066, 106876556, 106876976, 106876980, 106878296, 106878350, 106879249, 106880768, 106883980.
Chitobiose <=> N-Acetyl-D-glucosamine. Chitobiose + H2O <=> 2 N-Acetyl-D-glucosamine (R00022, EC 3.2.1.52). Catalysed by hexosaminidase: 106867497, 106868116, 106870398, 106875884, 106878756, 106883537.
Uroporphyrinogen I <=> Coproporphyrinogen I. Uroporphyrinogen I <=> Coproporphyrinogen I + 4 CO2 (R04972, EC 4.1.1.37). Catalysed by uroporphyrinogen decarboxylase: 106868090.
Heme <=> Biliverdin. Heme + 3 [Reduced NADPH---hemoprotein reductase] + 3 Oxygen <=> Biliverdin + CO + Fe2+ + 3 [Oxidized NADPH---hemoprotein reductase] + 3 H2O (R00311, EC 1.14.14.18). Catalysed by heme oxygenase 1: 106879648.
Heme <=> Cytochrome c. Cytochrome c <=> Apocytochrome c + Heme (R02480, EC 4.4.1.17). Catalysed by cytochrome c heme-lyase: 106881756.
Heme <=> Heme O. Heme + H2O + trans,trans-Farnesyl diphosphate <=> Heme O + Diphosphate (R07411, EC 2.5.1.141). Catalysed by heme o synthase: 106868845.
Heme O <=> Heme A. Heme O + H2O + 2 Acceptor <=> Heme A + 2 Reduced acceptor (R07412, EC 1.17.99.9). Catalysed by heme a synthase: 106876136.
L-Proline <=> Hydroxyproline. L-Proline + 2-Oxoglutarate + Oxygen <=> Hydroxyproline + Succinate + CO2 (R01252, EC 1.14.11.2). Catalysed by prolyl 4-hydroxylase: 106881236, 106881238, 106882470.
Hydroxyproline <=> L-1-Pyrroline-3-hydroxy-5-carboxylate. Hydroxyproline + NAD+ <=> L-1-Pyrroline-3-hydroxy-5-carboxylate + NADH + H+ (R03291, EC 1.5.1.2). Catalysed by pyrroline-5-carboxylate reductase: 106877093.
Hydroxyproline <=> L-1-Pyrroline-3-hydroxy-5-carboxylate. Hydroxyproline + NADP+ <=> L-1-Pyrroline-3-hydroxy-5-carboxylate + NADPH + H+ (R03293, EC 1.5.1.2). Catalysed by pyrroline-5-carboxylate reductase: 106877093.
Hydroxyproline <=> L-1-Pyrroline-3-hydroxy-5-carboxylate. Hydroxyproline + Quinone <=> L-1-Pyrroline-3-hydroxy-5-carboxylate + Hydroquinone (R03295, EC 1.5.5.3). Catalysed by hydroxyproline dehydrogenase: 106869190.
alpha-D-Ribose 1-phosphate <=> D-Ribose 5-phosphate (R01057, EC 5.4.2.2, 5.4.2.7). Catalysed by phosphoglucomutase: 106876411; phosphoglucomutase / phosphopentomutase: 106870409.
UMP <=> Uridine. UMP + H2O <=> Uridine + Orthophosphate (R00963, EC 3.1.3.5). Catalysed by 5'-nucleotidase: 106874234, 106879215, 106881220; 5'-nucleotidase: 106871337.
UMP <=> Uridine. UTP + Uridine <=> UDP + UMP (R00967). Catalysed by uridine kinase: 106872061, 106873358.
UMP <=> Uridine. GTP + Uridine <=> GDP + UMP (R00968, EC 2.7.1.48). Catalysed by uridine kinase: 106872061, 106873358.
UMP <=> Uridine. ITP + Uridine <=> IDP + UMP (R00970). Catalysed by uridine kinase: 106872061, 106873358.
UMP <=> Uridine. dGTP + Uridine <=> dGDP + UMP (R01880). Catalysed by uridine kinase: 106872061, 106873358.
UMP <=> Uridine. dTTP + Uridine <=> dTDP + UMP (R02097). Catalysed by uridine kinase: 106872061, 106873358.
UMP <=> Uridine. dCTP + Uridine <=> dCDP + UMP (R02327). Catalysed by uridine kinase: 106872061, 106873358.
UMP <=> Uridine. dUTP + Uridine <=> dUDP + UMP (R02332). Catalysed by uridine kinase: 106872061, 106873358.
Riboflavin <=> FMN. FMN + H2O <=> Riboflavin + Orthophosphate (R00548, EC 3.1.3.2). Catalysed by low molecular weight phosphotyrosine protein phosphatase: 106867690; lysosomal acid phosphatase: 106869925.
Thiamin diphosphate <=> Thiamin monophosphate. Thiamin diphosphate + H2O <=> Thiamin monophosphate + Orthophosphate (R00615, EC 3.6.1.15). Catalysed by nucleoside-triphosphatase: 106883627.
Thiamin diphosphate <=> Thiamin triphosphate. Thiamin diphosphate + ADP <=> Thiamin triphosphate + AMP (R11319, EC 2.7.4.3). Catalysed by adenylate kinase: 106872597, 106877034, 106877265, 106883940.
1-Phosphatidyl-D-myo-inositol <=> Inositol 1-phosphate. 1-Phosphatidyl-D-myo-inositol + H2O <=> Inositol 1-phosphate + 1,2-Diacyl-sn-glycerol (R03332, EC 3.1.4.11, 4.6.1.13). Catalysed by phosphatidylinositol phospholipase C, gamma-1: 106874041; 1-phosphatidylinositol phosphodiesterase: 106880796, 106880803; phosphatidylinositol phospholipase C, delta: 106880478; phosphatidylinositol phospholipase C, beta: 106870488, 106884061; phosphatidylinositol phospholipase C, epsilon: 106874430.
Inositol 1-phosphate <=> myo-Inositol. Inositol 1-phosphate + H2O <=> myo-Inositol + Orthophosphate (R01185, EC 3.1.3.25). Catalysed by myo-inositol-1(or 4)-monophosphatase: 106877063, 106879894.
myo-Inositol + CDP-diacylglycerol <=> 1-Phosphatidyl-D-myo-inositol. CDP-diacylglycerol + myo-Inositol <=> CMP + 1-Phosphatidyl-D-myo-inositol (R01802, EC 2.7.8.11). Catalysed by CDP-diacylglycerol--inositol 3-phosphatidyltransferase: 106868977.
1-Phosphatidyl-D-myo-inositol <=> 1-Phosphatidyl-1D-myo-inositol 3-phosphate. ATP + 1-Phosphatidyl-D-myo-inositol <=> ADP + 1-Phosphatidyl-1D-myo-inositol 3-phosphate (R03362, EC 2.7.1.137, 2.7.1.154). Catalysed by phosphatidylinositol 3-kinase: 106868964; phosphatidylinositol-4-phosphate 3-kinase: 106869736.
1-Phosphatidyl-D-myo-inositol <=> 1-Phosphatidyl-1D-myo-inositol 3-phosphate. 1-Phosphatidyl-1D-myo-inositol 3-phosphate + H2O <=> 1-Phosphatidyl-D-myo-inositol + Orthophosphate (R03363, EC 3.1.3.67). Catalysed by phosphatidylinositol-3,4,5-trisphosphate 3-phosphatase and dual-specificity protein phosphatase PTEN: 106873013.
1-Phosphatidyl-D-myo-inositol <=> 1-Phosphatidyl-1D-myo-inositol 4-phosphate. 1-Phosphatidyl-1D-myo-inositol 4-phosphate + H2O <=> 1-Phosphatidyl-D-myo-inositol + Orthophosphate (R11680, EC 3.1.3.-). Catalysed by phosphatidylinositol 4-phosphatase: 106878932; phosphatidylinositol 4-phosphatase: 106872929, 106880957.
1-Phosphatidyl-1D-myo-inositol 4-phosphate <=> 1-Phosphatidyl-D-myo-inositol 4,5-bisphosphate. 1-Phosphatidyl-D-myo-inositol 4,5-bisphosphate + H2O <=> 1-Phosphatidyl-1D-myo-inositol 4-phosphate + Orthophosphate (R04404, EC 3.1.3.36). Catalysed by inositol polyphosphate 5-phosphatase INPP5B/F: 106875100; inositol polyphosphate 5-phosphatase INPP5E: 106880773; synaptojanin: 106879251.
1-Phosphatidyl-1D-myo-inositol 4-phosphate <=> 1-Phosphatidyl-1D-myo-inositol 3,4-bisphosphate. ATP + 1-Phosphatidyl-1D-myo-inositol 4-phosphate <=> ADP + 1-Phosphatidyl-1D-myo-inositol 3,4-bisphosphate (R05795, EC 2.7.1.154). Catalysed by phosphatidylinositol-4-phosphate 3-kinase: 106869736.
1-Phosphatidyl-1D-myo-inositol 3,4-bisphosphate <=> 1-Phosphatidyl-1D-myo-inositol 3-phosphate. 1-Phosphatidyl-1D-myo-inositol 3,4-bisphosphate + H2O <=> 1-Phosphatidyl-1D-myo-inositol 3-phosphate + Orthophosphate (R07299, EC 3.1.3.66). Catalysed by inositol polyphosphate-4-phosphatase: 106867758.
(GlcN)1 (Ino(acyl)-P)1 (Man)3 (EtN)1 (P)1 <=> (GlcN)1 (Ino(acyl)-P)1 (Man)4 (EtN)1 (P)1. Dolichyl phosphate D-mannose + G00149 <=> Dolichyl phosphate + G00140 (R07129, EC 2.4.1.-). Catalysed by GPI mannosyltransferase 4: 106870980.
(GlcN)1 (Ino(acyl)-P)1 (Man)4 (EtN)1 (P)1 <=> (GlcN)1 (Ino(acyl)-P)1 (Man)4 (EtN)2 (P)2. Phosphatidylethanolamine + G00140 <=> 1,2-Diacyl-sn-glycerol + G00141 (R05923, EC 2.7.-.-). Catalysed by GPI ethanolamine phosphate transferase 2/3 subunit F: 106873175; GPI ethanolamine phosphate transferase 3 subunit O: 106877410.
(GlcN)1 (Ino(acyl)-P)1 (Man)4 (EtN)2 (P)2 <=> (GlcN)1 (Ino(acyl)-P)1 (Man)4 (EtN)3 (P)3. Phosphatidylethanolamine + G00141 <=> 1,2-Diacyl-sn-glycerol + G00151 (R05924, EC 2.7.-.-). Catalysed by GPI ethanolamine phosphate transferase 2/3 subunit F: 106873175; ethanolamine phosphate transferase 2 subunit G: 106876241.
Menaquinone <=> Menaquinol. Menaquinone + H+ + NADH <=> Menaquinol + NAD+ (R02964, EC 1.6.5.2). Catalysed by NAD(P)H dehydrogenase (quinone): 106878090.
2-Polyprenyl-6-methoxyphenol <=> 2-Polyprenyl-6-methoxy-1,4-benzoquinone. 2-Polyprenyl-6-methoxyphenol + Oxygen <=> 2-Polyprenyl-6-methoxy-1,4-benzoquinone + H2O (R08773, EC 1.14.13.-). Catalysed by 4-hydroxy-3-polyprenylbenzoate 5-hydroxylase / 2-methoxy-6-polyprenylphenol 4-hydroxylase: 106874259.
2-Polyprenyl-6-methoxy-1,4-benzoquinone <=> 2-Polyprenyl-3-methyl-6-methoxy-1,4-benzoquinone. 2-Polyprenyl-6-methoxy-1,4-benzoquinone + S-Adenosyl-L-methionine <=> 2-Polyprenyl-3-methyl-6-methoxy-1,4-benzoquinone + S-Adenosyl-L-homocysteine (R08774). Catalysed by 2-methoxy-6-polyprenyl-1,4-benzoquinol methylase: 106876763.
2-Polyprenyl-3-methyl-6-methoxy-1,4-benzoquinone <=> 2-Polyprenyl-3-methyl-5-hydroxy-6-methoxy-1,4-benzoquinone. 2-Polyprenyl-3-methyl-6-methoxy-1,4-benzoquinone + Reduced acceptor + Oxygen <=> 2-Polyprenyl-3-methyl-5-hydroxy-6-methoxy-1,4-benzoquinone + Acceptor + H2O (R08775, EC 1.14.13.-). Catalysed by 3-demethoxyubiquinol 3-hydroxylase: 106883686.
L-Homocysteine <=> L-Methionine. S-Methyl-L-methionine + L-Homocysteine <=> 2 L-Methionine (R11063, EC 2.1.1.10). Catalysed by homocysteine S-methyltransferase: 106873576.
Sucrose <=> D-Glucose + D-Fructose. Sucrose + H2O <=> D-Fructose + D-Glucose (R00801, EC 3.2.1.20). Catalysed by lysosomal alpha-glucosidase: 106873500.
Cellobiose <=> D-Glucose. Cellobiose + H2O <=> 2 D-Glucose (R00306, EC 3.2.1.21). Catalysed by beta-glucosidase: 106879386.
Cellulose <=> Cellodextrin. Cellulose + H2O <=> Cellulose + Cellodextrin (R11307, EC 3.2.1.4). Catalysed by endoglucanase: 106881023.
Cellodextrin <=> Cellobiose. Cellodextrin + (n-2) H2O <=> (n-2) D-Glucose + Cellobiose (R02887, EC 3.2.1.21). Catalysed by beta-glucosidase: 106879386.
Cellodextrin <=> Cellobiose (R11308, EC 3.2.1.4). Catalysed by endoglucanase: 106881023.
beta-D-Glucoside <=> D-Glucose. beta-D-Glucoside + H2O <=> D-Glucose + ROH (R03527, EC 3.2.1.21). Catalysed by beta-glucosidase: 106879386.
UDP-glucuronate <=> D-Glucuronate. UDP-glucuronate + H2O <=> UDP + D-Glucuronate (R08615, EC 2.4.1.17). Catalysed by glucuronosyltransferase: 106873623, 106873625, 106874261, 106874262.
D-Glucuronolactone <=> D-Glucarate. D-Glucuronolactone + NAD+ + 2 H2O <=> D-Glucarate + NADH + H+ (R02957, EC 1.2.1.3). Catalysed by aldehyde dehydrogenase (NAD+): 106868785, 106872010, 106875588, 106876776; aldehyde dehydrogenase family 9 member A1: 106875644; aldehyde dehydrogenase family 7 member A1: 106871909.
(GlcNAc)3 (Man)3 (Asn)1 <=> (GlcNAc)3 (LFuc)1 (Man)3 (Asn)1. GDP-L-fucose + G00014 <=> GDP + G10770 (R09319, EC 2.4.1.68). Catalysed by glycoprotein 6-alpha-L-fucosyltransferase: 106882187.
(Gal)1 (GlcNAc)3 (LFuc)1 (Man)3 (Asn)1 <=> (Gal)1 (GlcNAc)2 (LFuc)1 (Man)3 (Asn)1. G13057 + H2O <=> N-Acetyl-D-glucosamine + G13058 (R09323, EC 3.2.1.52). Catalysed by hexosaminidase: 106882370.
(GlcNAc)3 (LFuc)1 (Man)3 (Asn)1 <=> (GlcNAc)3 (LFuc)2 (Man)3. GDP-L-fucose + G10770 <=> GDP + G05477 (R11318, EC 2.4.1.214). Catalysed by glycoprotein 3-alpha-L-fucosyltransferase: 106876232, 106876522, 106882619.
(GlcNAc)4 (Man)3 (Asn)1 <=> (GlcNAc)4 (Man)3 (Xyl)1 (Asn)1. UDP-D-xylose + G00015 <=> UDP + G00179 (R06016, EC 2.4.2.38). Catalysed by glycoprotein 2-beta-D-xylosyltransferase: 106875510, 106877045.
(GlcNAc)4 (Man)3 (Xyl)1 (Asn)1 <=> (GlcNAc)4 (LFuc)1 (Man)3 (Xyl)1 (Asn)1. GDP-L-fucose + G00179 <=> GDP + G13056 (R09318, EC 2.4.1.214). Catalysed by glycoprotein 3-alpha-L-fucosyltransferase: 106876232, 106876522, 106882619.
Indole-3-acetaldehyde <=> Indole-3-acetate. Indole-3-acetaldehyde + NAD+ + H2O <=> Indole-3-acetate + NADH + H+ (R02678, EC 1.2.1.3). Catalysed by aldehyde dehydrogenase (NAD+): 106868785, 106872010, 106875588, 106876776; aldehyde dehydrogenase family 9 member A1: 106875644; aldehyde dehydrogenase family 7 member A1: 106871909.
Formylanthranilate <=> Anthranilate. Formylanthranilate + H2O <=> Formate + Anthranilate (R00988, EC 3.5.1.9). Catalysed by arylformamidase: 106877803.
L-Kynurenine <=> 4-(2-Aminophenyl)-2,4-dioxobutanoate. L-Kynurenine + 2-Oxoglutarate <=> 4-(2-Aminophenyl)-2,4-dioxobutanoate + L-Glutamate (R01956, EC 2.6.1.7). Catalysed by kynurenine---oxoglutarate transaminase / cysteine-S-conjugate beta-lyase / glutamine---phenylpyruvate transaminase: 106876997; kynurenine/2-aminoadipate aminotransferase: 106879841, 106879849.
3-Hydroxyanthranilate <=> Cinnavalininate. 2 3-Hydroxyanthranilate + 4 Oxygen <=> Cinnavalininate + 2 Superoxide + 2 Hydrogen peroxide + 2 H+ (R02670, EC 1.11.1.6). Catalysed by catalase: 106878775.
Nicotinate D-ribonucleotide <=> Nicotinate. Nicotinate D-ribonucleotide + Diphosphate + ADP + Orthophosphate <=> Nicotinate + 5-Phospho-alpha-D-ribose 1-diphosphate + ATP + H2O + H+ (R01724, EC 6.3.4.21). Catalysed by nicotinate phosphoribosyltransferase: 106882586.
Nicotinate D-ribonucleotide <=> Deamino-NAD+. Deamino-NAD+ + H2O <=> AMP + Nicotinate D-ribonucleotide (R03004, EC 3.6.1.22). Catalysed by NAD+ diphosphatase: 106875705.
Nicotinate D-ribonucleotide <=> Nicotinate D-ribonucleoside. Nicotinate D-ribonucleotide + H2O <=> Nicotinate D-ribonucleoside + Orthophosphate (R03346, EC 3.1.3.5). Catalysed by 5'-nucleotidase: 106874234, 106879215, 106881220; 5'-nucleotidase: 106871337.
Nicotinate D-ribonucleoside <=> Nicotinate. Nicotinate D-ribonucleoside + Orthophosphate <=> Nicotinate + alpha-D-Ribose 1-phosphate + H+ (R02295, EC 2.4.2.1). Catalysed by purine-nucleoside phosphorylase: 106870021.
Nicotinate D-ribonucleotide <=> Nicotinate D-ribonucleoside. Nicotinate D-ribonucleotide + ADP <=> Nicotinate D-ribonucleoside + ATP (R03347, EC 2.7.1.173). Catalysed by nicotinamide/nicotinate riboside kinase: 106879504.
NAD+ <=> Nicotinamide. NAD+ + H2O <=> Nicotinamide + ADP-ribose (R00102, EC 3.2.2.6). Catalysed by NAD(+) hydrolase SARM1: 106883896.
NAD+ <=> NADP+. ATP + NAD+ <=> ADP + NADP+ (R00104, EC 2.7.1.23). Catalysed by NAD+ kinase: 106871575, 106884388.
NAD+ <=> Nicotinamide. NAD+ + Histone N6-acetyl-L-lysine + H2O <=> Nicotinamide + Histone-L-lysine + O-Acetyl-ADP-ribose + H+ (R10633, EC 2.3.1.286). Catalysed by NAD-dependent protein deacetylase sirtuin 1: 106881695; NAD-dependent protein deacetylase sirtuin 2: 106876924; NAD-dependent protein deacetylase sirtuin 3: 106880884; NAD-dependent protein deacetylase/lipoamidase sirtuin 4: 106870039; NAD-dependent protein deacetylase sirtuin 5: 106882983; NAD-dependent protein deacetylase sirtuin 6: 106880845; NAD-dependent protein deacetylase sirtuin 7: 106871322.
NAD+ <=> Nicotinamide. NAD+ + Protein N6-acetyl-L-lysine + H2O <=> Nicotinamide + Protein lysine + O-Acetyl-ADP-ribose + H+ (R10634, EC 2.3.1.286). Catalysed by NAD-dependent protein deacetylase sirtuin 1: 106881695; NAD-dependent protein deacetylase sirtuin 2: 106876924; NAD-dependent protein deacetylase sirtuin 3: 106880884; NAD-dependent protein deacetylase/lipoamidase sirtuin 4: 106870039; NAD-dependent protein deacetylase sirtuin 5: 106882983; NAD-dependent protein deacetylase sirtuin 6: 106880845; NAD-dependent protein deacetylase sirtuin 7: 106871322.
NAD+ <=> NADP+. NADPH + NAD+ + H+ <=> NADP+ + NADH + H+ (R13176, EC 7.1.1.1). Catalysed by proton-translocating NAD(P)+ transhydrogenase: 106872638.
dGDP <=> dGTP. dGTP + Pyruvate <=> dGDP + Phosphoenolpyruvate (R01858, EC 2.7.1.40). Catalysed by pyruvate kinase: 106876437, 106876445.
dGDP <=> dGMP. ATP + dGMP <=> ADP + dGDP (R02090, EC 2.7.4.8). Catalysed by guanylate kinase: 106877796.
dCDP <=> dCMP. ATP + dCMP <=> ADP + dCDP (R01665, EC 2.7.4.14). Catalysed by UMP-CMP kinase: 106884325.
dCDP <=> dCMP. dCDP + H2O <=> dCMP + Orthophosphate (R01667, EC 3.6.1.12). Catalysed by dCTP diphosphatase: 106878263, 106878264.
Links Enzyme N6-(lipoyl)lysine + 4-Methyl-2-oxopentanoate and [Dihydrolipoyllysine-residue (2-methylpropanoyl)transferase] S-(3-methylbutanoyl)dihydrolipoyllysine. 4-Methyl-2-oxopentanoate + Enzyme N6-(lipoyl)lysine <=> [Dihydrolipoyllysine-residue (2-methylpropanoyl)transferase] S-(3-methylbutanoyl)dihydrolipoyllysine + CO2 (R01702, EC 1.2.4.4). Catalysed by 2-oxoisovalerate dehydrogenase E1 component subunit alpha: 106879837; 2-oxoisovalerate dehydrogenase E1 component subunit beta: 106875153.
4-Aminobutanoate <=> Homocarnosine. ATP + L-Histidine + 4-Aminobutanoate <=> ADP + Orthophosphate + Homocarnosine (R01991, EC 6.3.2.11). Catalysed by carnosine synthase: 106877889, 106879380.
